Model Exported from COBRA Toolbox (hongzhonglu/yeast_GEM_multi_omics_analysis): Inositol phosphate metabolism
Organism: Saccharomyces cerevisiae S288C
19 reactions and 6 genes.

1. myo-inositol-1-phosphate synthase
   D-glucose 6-phosphate → 1D-myo-inositol 1-phosphate  (cytoplasm)
   Genes: INO1 [YJL153C]

2. myo-inositol 1-phosphatase
   1D-myo-inositol 1-phosphate + H2O → myo-inositol + phosphate  (cytoplasm)
   Genes: INM2 [YDR287W] or INM1 [YHR046C]

3. PI synthase (1-16:1, 2-16:1), ER membrane
   CDP-diacylglycerol (1-16:1, 2-16:1) + myo-inositol → 2 H+ + CMP + 1-phosphatidyl-1D-myo-inositol (1-16:1, 2-16:1)  (cytoplasm)
   Genes: PIS1 [YPR113W]
   Note: model.S(1281,1147) curated (PR #222)

4. phosphatidylinositol 4-kinase (1-16:0, 2-16:1), Golgi membrane
   H+ + 1-phosphatidyl-1D-myo-inositol (1-16:0, 2-16:1) + ATP → ADP + 1-phosphatidyl-1D-myo-inositol 4-phosphate (1-16:0, 2-16:1)  (cytoplasm)
   Genes: FRQ1 [YDR373W] and PIK1 [YNL267W]
   Note: model.S(1640,1520) curated (PR #222)

5. phosphatidylinositol 4-kinase (1-16:1, 2-16:1), Golgi membrane
   H+ + ATP + 1-phosphatidyl-1D-myo-inositol (1-16:1, 2-16:1) → ADP + 1-phosphatidyl-1D-myo-inositol 4-phosphate (1-16:1, 2-16:1)  (cytoplasm)
   Genes: FRQ1 [YDR373W] and PIK1 [YNL267W]
   Note: model.S(1640,1521) curated (PR #222)

6. phosphatidylinositol 4-kinase (1-18:0, 2-16:1), Golgi membrane
   H+ + ATP + 1-phosphatidyl-1D-myo-inositol (1-18:0, 2-16:1) → ADP + 1-phosphatidyl-1D-myo-inositol 4-phosphate (1-18:0, 2-16:1)  (cytoplasm)
   Genes: FRQ1 [YDR373W] and PIK1 [YNL267W]
   Note: model.S(1640,1522) curated (PR #222)

7. phosphatidylinositol 4-kinase (1-18:1, 2-16:1), Golgi membrane
   H+ + ATP + 1-phosphatidyl-1D-myo-inositol (1-18:1, 2-16:1) → ADP + 1-phosphatidyl-1D-myo-inositol 4-phosphate (1-18:1, 2-16:1)  (cytoplasm)
   Genes: FRQ1 [YDR373W] and PIK1 [YNL267W]
   Note: model.S(1640,1523) curated (PR #222)

8. phosphatidylinositol 4-kinase (1-16:0, 2-18:1), Golgi membrane
   H+ + ATP + 1-phosphatidyl-1D-myo-inositol (1-16:0, 2-18:1) → ADP + 1-phosphatidyl-1D-myo-inositol 4-phosphate (1-16:0, 2-18:1)  (cytoplasm)
   Genes: FRQ1 [YDR373W] and PIK1 [YNL267W]
   Note: model.S(1640,1524) curated (PR #222)

9. phosphatidylinositol 4-kinase (1-16:1, 2-18:1), Golgi membrane
   H+ + ATP + 1-phosphatidyl-1D-myo-inositol (1-16:1, 2-18:1) → ADP + 1-phosphatidyl-1D-myo-inositol 4-phosphate (1-16:1, 2-18:1)  (cytoplasm)
   Genes: FRQ1 [YDR373W] and PIK1 [YNL267W]
   Note: model.S(1640,1525) curated (PR #222)

10. phosphatidylinositol 4-kinase (1-18:0, 2-18:1), Golgi membrane
   H+ + ATP + 1-phosphatidyl-1D-myo-inositol (1-18:0, 2-18:1) → ADP + 1-phosphatidyl-1D-myo-inositol 4-phosphate (1-18:0, 2-18:1)  (cytoplasm)
   Genes: FRQ1 [YDR373W] and PIK1 [YNL267W]
   Note: model.S(1640,1526) curated (PR #222)

11. phosphatidylinositol 4-kinase (1-18:1, 2-18:1), Golgi membrane
   H+ + ATP + 1-phosphatidyl-1D-myo-inositol (1-18:1, 2-18:1) → ADP + 1-phosphatidyl-1D-myo-inositol 4-phosphate (1-18:1, 2-18:1)  (cytoplasm)
   Genes: FRQ1 [YDR373W] and PIK1 [YNL267W]
   Note: model.S(1640,1527) curated (PR #222)

12. phosphatidylinositol 4-kinase (1-16:0, 2-16:1), nucleus
   ATP + H+ + 1-phosphatidyl-1D-myo-inositol (1-16:0, 2-16:1) → ADP + 1-phosphatidyl-1D-myo-inositol 4-phosphate (1-16:0, 2-16:1)  (cytoplasm)
   Genes: PIK1 [YNL267W]
   Note: model.S(607,1528) curated (PR #222)

13. phosphatidylinositol 4-kinase (1-16:1, 2-16:1), nucleus
   ATP + H+ + 1-phosphatidyl-1D-myo-inositol (1-16:1, 2-16:1) → ADP + 1-phosphatidyl-1D-myo-inositol 4-phosphate (1-16:1, 2-16:1)  (cytoplasm)
   Genes: PIK1 [YNL267W]
   Note: model.S(607,1529) curated (PR #222)

14. phosphatidylinositol 4-kinase (1-18:0, 2-16:1), nucleus
   ATP + H+ + 1-phosphatidyl-1D-myo-inositol (1-18:0, 2-16:1) → ADP + 1-phosphatidyl-1D-myo-inositol 4-phosphate (1-18:0, 2-16:1)  (cytoplasm)
   Genes: PIK1 [YNL267W]
   Note: model.S(607,1530) curated (PR #222)

15. phosphatidylinositol 4-kinase (1-18:1, 2-16:1), nucleus
   ATP + H+ + 1-phosphatidyl-1D-myo-inositol (1-18:1, 2-16:1) → ADP + 1-phosphatidyl-1D-myo-inositol 4-phosphate (1-18:1, 2-16:1)  (cytoplasm)
   Genes: PIK1 [YNL267W]
   Note: model.S(607,1531) curated (PR #222)

16. phosphatidylinositol 4-kinase (1-16:0, 2-18:1), nucleus
   ATP + H+ + 1-phosphatidyl-1D-myo-inositol (1-16:0, 2-18:1) → ADP + 1-phosphatidyl-1D-myo-inositol 4-phosphate (1-16:0, 2-18:1)  (cytoplasm)
   Genes: PIK1 [YNL267W]
   Note: model.S(607,1532) curated (PR #222)

17. phosphatidylinositol 4-kinase (1-16:1, 2-18:1), nucleus
   ATP + H+ + 1-phosphatidyl-1D-myo-inositol (1-16:1, 2-18:1) → ADP + 1-phosphatidyl-1D-myo-inositol 4-phosphate (1-16:1, 2-18:1)  (cytoplasm)
   Genes: PIK1 [YNL267W]
   Note: model.S(607,1533) curated (PR #222)

18. phosphatidylinositol 4-kinase (1-18:0, 2-18:1), nucleus
   ATP + H+ + 1-phosphatidyl-1D-myo-inositol (1-18:0, 2-18:1) → ADP + 1-phosphatidyl-1D-myo-inositol 4-phosphate (1-18:0, 2-18:1)  (cytoplasm)
   Genes: PIK1 [YNL267W]
   Note: model.S(607,1534) curated (PR #222)

19. phosphatidylinositol 4-kinase (1-18:1, 2-18:1), nucleus
   ATP + H+ + 1-phosphatidyl-1D-myo-inositol (1-18:1, 2-18:1) → ADP + 1-phosphatidyl-1D-myo-inositol 4-phosphate (1-18:1, 2-18:1)  (cytoplasm)
   Genes: PIK1 [YNL267W]
   Note: model.S(607,1535) curated (PR #222)

Genes: INM2, INM1, INO1, PIS1, FRQ1, PIK1